Nostoc-punctiforme (paromita98/RECONSTRUCTION-OF-GENOME-SCALE-METABOLIC-MODEL): thiazole component of thiamine diphosphate biosynthesis II
Organism: Nostoc punctiforme
9 reactions and 6 genes.

1. glycine:oxygen oxidoreductase (deaminating), EC 1.4.3.3, 1.4.3.19
   H2O + O2 + Glycine → H2O2 + Glyoxalate + NH3  (cytosol)
   Genes: NC_010628_1_5099491_5097473
   KEGG R00366; MetaNetX MNXR100352

2. D-alanine:oxygen oxidoreductase (deaminating), EC 1.4.3.3, 1.4.3.19
   H2O + O2 + D-Alanine → Pyruvate + H2O2 + NH3  (cytosol)
   Genes: NC_010628_1_5099491_5097473
   KEGG R05861; MetaNetX MNXR97134

3. 1-Deoxy-D-xylulose-5-phosphate pyruvate-lyase (carboxylating), EC 2.2.1.7, 4.1.3.37
   H+ + Pyruvate + Glyceraldehyde3-phosphate → CO2 + 1-deoxy-D-xylulose5-phosphate  (cytosol)
   Genes: NC_010628_1_6750856_6752760
   KEGG R05636; MetaNetX MNXR97831

4. thiazole synthase, EC 2.8.1.10
   1-deoxy-D-xylulose5-phosphate + Iminoglycine + C-terminal Gly-NH-CH(2)-C(O)SH residue → 2 H2O + (2R,5Z)-4-methyl-5-[2-(phosphonatooxy)ethylidene]-2,5-dihydro-1,3-thiazole-2-carboxylate + C-terminal Gly-Gly residue  (cytosol)
   Genes: NC_010628_1_5099491_5097473

5. sarcosine:oxygen oxidoreductase (deaminating), EC 1.4.3.3, 1.4.3.19
   H2O + O2 + Sarcosine → H2O2 + Glyoxalate + Methanamine  (cytosol)
   Genes: NC_010628_1_5099491_5097473
   KEGG R05862; MetaNetX MNXR109895

6. N-ethylglycine:oxygen oxidoreductase (deaminating), EC 1.4.3.3, 1.4.3.19
   H2O + O2 + N-Ethylglycine → H2O2 + Glyoxalate + Ethylamine  (cytosol)
   Genes: NC_010628_1_5099491_5097473
   KEGG R05863; MetaNetX MNXR109896

7. glycine oxidase, EC 1.4.3.3, 1.4.3.19
   O2 + Glycine → H+ + H2O2 + Iminoglycine  (cytosol)
   Genes: NC_010628_1_5099491_5097473

8. RXN-9787, EC 2.8.1.7
   L-Cysteine + a [ThiI sulfur-carrier protein]-L-cysteine → L-Alanine + a ThiI persulfide  (cytosol)
   Genes: NC_010628_1_3197419_3196265 or NC_010628_1_516929_515796 or NC_010628_1_5977600_5978799 or NC_010628_1_8000286_7999165

9. RXN-9788, EC 2.8.1.7
   2 Reducedferredoxin + a ThiI persulfide + Adenylated-ThiS-Proteins → AMP + 2 Oxidizedferredoxin + a [ThiI sulfur-carrier protein]-L-cysteine + C-terminal Gly-NH-CH(2)-C(O)SH residue  (cytosol)
   Genes: NC_010628_1_3197419_3196265 or NC_010628_1_516929_515796 or NC_010628_1_5977600_5978799 or NC_010628_1_8000286_7999165

Genes: NC_010628_1_5099491_5097473, NC_010628_1_6750856_6752760, NC_010628_1_3197419_3196265, NC_010628_1_516929_515796, NC_010628_1_5977600_5978799, NC_010628_1_8000286_7999165